One subsystem of Stanieria-Cyanosphaera (paromita98/RECONSTRUCTION-OF-GENOME-SCALE-METABOLIC-MODEL), a genome-scale metabolic model of Stanieria cyanosphaera: 62 reactions and 5 genes.

1. Dodecanoyl-[acyl-carrier protein]:malonyl-CoA C-acyltransferase(decarboxylating, oxoacyl- and enoyl-reducing), EC 2.3.1.86
   H+ + NADH + (2E)-Dodecenoyl-[acp] → NAD + Dodecanoyl-ACP  (cytosol)
   Genes: NC_019748_1_245773_247245 or NC_019748_1_2806645_2807409

2. dodecanoyl-[acyl-carrier-protein]:malonyl-[acyl-carrier-protein] C-acyltransferase (decarboxylating), EC 2.3.1.179, 2.3.1.41
   H+ + Dodecanoyl-ACP + Malonyl-acyl-carrierprotein- → CO2 + 3-oxotetradecanoyl-acp + ACP  (cytosol)
   Genes: NC_019748_1_1023802_1025031 or NC_019748_1_1466437_1467402 or NC_019748_1_245773_247245

3. (3R)-3-Hydroxytetradecanoyl-[acyl-carrier-protein]:NADP+ oxidoreductase, EC 2.3.1.86
   NADP + HMA ⇌ H+ + NADPH + 3-oxotetradecanoyl-acp  (cytosol)
   Genes: NC_019748_1_245773_247245 or NC_019748_1_2458423_2459154

4. (3R)-3-Hydroxybutanoyl-[acyl-carrier-protein] hydro-lyase, EC 4.2.1.59, 4.2.1.58, 4.2.1.60, 4.2.1.61
   (R)-3-Hydroxybutanoyl-[acyl-carrier protein] → H2O + But-2-enoyl-[acyl-carrier protein]  (cytosol)

5. Butyryl-[acyl-carrier protein]:malonyl-CoA C-acyltransferase(decarboxylating, oxoacyl- and enoyl-reducing), EC 2.3.1.86
   H+ + NADH + But-2-enoyl-[acyl-carrier protein] → NAD + Butyryl-ACP  (cytosol)
   Genes: NC_019748_1_245773_247245 or NC_019748_1_2806645_2807409

6. butyryl-[acyl-carrier protein]:malonyl-[acyl-carrier-protein] C-acyltransferase (decarboxylating), EC 2.3.1.179, 2.3.1.41
   H+ + Butyryl-ACP + Malonyl-acyl-carrierprotein- → CO2 + 3-Oxohexanoyl-[acp] + ACP  (cytosol)
   Genes: NC_019748_1_1023802_1025031 or NC_019748_1_1466437_1467402 or NC_019748_1_245773_247245

7. (3R)-3-Hydroxyhexanoyl-[acyl-carrier-protein]:NADP+ oxidoreductase, EC 2.3.1.86
   NADP + D-3-Hydroxyhexanoyl-[acp] ⇌ H+ + NADPH + 3-Oxohexanoyl-[acp]  (cytosol)
   Genes: NC_019748_1_245773_247245 or NC_019748_1_2458423_2459154

8. 3-hydroxyacyl-[acyl-carrier-protein] dehydratase (n-C4:0), EC 4.2.1.59, 4.2.1.58, 4.2.1.60, 4.2.1.61
   (R)-3-Hydroxyacyl-[acyl-carrier protein] ⇌ H2O + But-2-enoyl-[acyl-carrier protein]  (cytosol)

9. (3R)-3-Hydroxybutanoyl-[acyl-carrier-protein] hydro-lyase, EC 2.3.1.86
   D-3-Hydroxyhexanoyl-[acp] ⇌ H2O + (2E)-Hexenoyl-[acp]  (cytosol)
   Genes: NC_019748_1_245773_247245

10. Hexanoyl-[acyl-carrier protein]:malonyl-CoA C-acyltransferase(decarboxylating, oxoacyl- and enoyl-reducing), EC 2.3.1.86
   H+ + NADH + (2E)-Hexenoyl-[acp] → NAD + Hexanoyl-ACP  (cytosol)
   Genes: NC_019748_1_245773_247245 or NC_019748_1_2806645_2807409

11. hexanoyl-[acyl-carrier protein]:malonyl-[acyl-carrier-protein] C-acyltransferase (decarboxylating), EC 2.3.1.179, 2.3.1.41
   H+ + Hexanoyl-ACP + Malonyl-acyl-carrierprotein- → CO2 + 3-oxooctanoyl-acp + ACP  (cytosol)
   Genes: NC_019748_1_1023802_1025031 or NC_019748_1_1466437_1467402 or NC_019748_1_245773_247245

12. (3R)-3-Hydroxyoctanoyl-[acyl-carrier-protein]:NADP+ oxidoreductase, EC 2.3.1.86
   NADP + (R)-3-Hydroxyoctanoyl-[acyl-carrier protein] ⇌ H+ + NADPH + 3-oxooctanoyl-acp  (cytosol)
   Genes: NC_019748_1_245773_247245 or NC_019748_1_2458423_2459154

13. (3R)-3-Hydroxypalmitoyl-[acyl-carrier-protein] hydro-lyase, EC 2.3.1.86
   R-3-hydroxypalmitoyl-acyl-carrierprotein- ⇌ H2O + (2E)-Hexadecenoyl-[acp]  (cytosol)
   Genes: NC_019748_1_245773_247245

14. Hexadecanoyl-[acyl-carrier protein]:malonyl-CoA C-acyltransferase(decarboxylating, oxoacyl- and enoyl-reducing), EC 2.3.1.86
   H+ + NADH + (2E)-Hexadecenoyl-[acp] → NAD + hexadecanoyl-acp  (cytosol)
   Genes: NC_019748_1_245773_247245 or NC_019748_1_2806645_2807409

15. trans hexadecenoyl-[acp] reductase, EC 1.3.1.9
   H+ + NADH + (2E)-Hexadecenoyl-[acp] → NAD + Palmitoyl-ACP  (cytosol)
   Genes: NC_019748_1_2806645_2807409

16. 3-oxoacyl-[acyl-carrier-protein] synthase (n-C18:0), EC 2.3.1.179, 2.3.1.41
   H+ + Malonyl-acyl-carrierprotein- + Palmitoyl-ACP → CO2 + ACP + 3-Oxooctadecanoyl-[acyl-carrier protein]  (cytosol)
   Genes: NC_019748_1_1023802_1025031

17. 3-oxoacyl-[acyl-carrier-protein] reductase (n-C18:0), EC 1.1.1.100
   H+ + NADPH + 3-Oxooctadecanoyl-[acyl-carrier protein] ⇌ NADP + R-3-Hydroxyoctadecanoyl-acyl-carrierprotein-  (cytosol)
   Genes: NC_019748_1_2458423_2459154

18. 3-hydroxyacyl-[acyl-carrier-protein] dehydratase (n-C18:0), EC 4.2.1.59, 4.2.1.58, 4.2.1.60, 4.2.1.61
   R-3-Hydroxyoctadecanoyl-acyl-carrierprotein- → H2O + trans-octadec-2-enoyl-[acyl-carrier protein]  (cytosol)

19. (3R)-3-Hydroxybutanoyl-[acyl-carrier-protein] hydro-lyase, EC 2.3.1.86
   (R)-3-Hydroxyoctanoyl-[acyl-carrier protein] → H2O + (2E)-Octenoyl-[acp]  (cytosol)
   Genes: NC_019748_1_245773_247245

20. Octanoyl-[acyl-carrier protein]:malonyl-CoA C-acyltransferase(decarboxylating, oxoacyl- and enoyl-reducing), EC 2.3.1.86
   H+ + NADH + (2E)-Octenoyl-[acp] → NAD + Octanoyl-ACP  (cytosol)
   Genes: NC_019748_1_245773_247245 or NC_019748_1_2806645_2807409

21. Octanoyl-[acyl-carrier protein]:malonyl-[acyl-carrier-protein] C-acyltransferase (decarboxylating), EC 2.3.1.179, 2.3.1.41
   H+ + Octanoyl-ACP + Malonyl-acyl-carrierprotein- → CO2 + 3-oxodecanoyl-acp + ACP  (cytosol)
   Genes: NC_019748_1_1023802_1025031 or NC_019748_1_1466437_1467402 or NC_019748_1_245773_247245

22. (3R)-3-Hydroxydecanoyl-[acyl-carrier-protein]:NADP+ oxidoreductase, EC 2.3.1.86
   H+ + NADPH + 3-oxodecanoyl-acp → NADP + (R)-3-Hydroxydecanoyl-[acyl-carrier protein]  (cytosol)
   Genes: NC_019748_1_245773_247245 or NC_019748_1_2458423_2459154

23. (3R)-3-Hydroxybutanoyl-[acyl-carrier-protein] hydro-lyase, EC 2.3.1.86
   (R)-3-Hydroxydecanoyl-[acyl-carrier protein] ⇌ H2O + (2E)-Decenoyl-[acp]  (cytosol)
   Genes: NC_019748_1_245773_247245

24. Decanoyl-[acyl-carrier protein]:malonyl-CoA C-acyltransferase(decarboxylating, oxoacyl- and enoyl-reducing), EC 2.3.1.86
   H+ + NADH + (2E)-Decenoyl-[acp] → NAD + Decanoyl-ACP  (cytosol)
   Genes: NC_019748_1_245773_247245 or NC_019748_1_2806645_2807409

25. Decanoyl-[acyl-carrier protein]:malonyl-[acyl-carrier-protein] C-acyltransferase (decarboxylating), EC 2.3.1.179, 2.3.1.41
   H+ + Decanoyl-ACP + Malonyl-acyl-carrierprotein- → CO2 + 3-oxododecanoyl-acp + ACP  (cytosol)
   Genes: NC_019748_1_1023802_1025031 or NC_019748_1_1466437_1467402 or NC_019748_1_245773_247245

26. (3R)-3-Hydroxydodecanoyl-[acyl-carrier-protein]:NADP+ oxidoreductase, EC 2.3.1.86
   NADP + D-3-Hydroxydodecanoyl-[acp] ⇌ H+ + NADPH + 3-oxododecanoyl-acp  (cytosol)
   Genes: NC_019748_1_245773_247245 or NC_019748_1_2458423_2459154

27. (3R)-3-Hydroxypalmitoyl-[acyl-carrier-protein] hydro-lyase, EC 2.3.1.86
   HMA ⇌ H2O + (2E)-Tetradecenoyl-[acp]  (cytosol)
   Genes: NC_019748_1_245773_247245

28. Tetradecanoyl-[acyl-carrier protein]:malonyl-CoA C-acyltransferase(decarboxylating, oxoacyl- and enoyl-reducing), EC 2.3.1.86
   H+ + NADH + (2E)-Tetradecenoyl-[acp] → NAD + Myristoyl-ACP  (cytosol)
   Genes: NC_019748_1_245773_247245 or NC_019748_1_2806645_2807409

29. Tetradecanoyl-[acyl-carrier protein]:malonyl-[acyl-carrier-protein] C-acyltransferase (decarboxylating), EC 2.3.1.179, 2.3.1.41
   H+ + Myristoyl-ACP + Malonyl-acyl-carrierprotein- → CO2 + 3-oxohexadecanoyl-acp + ACP  (cytosol)
   Genes: NC_019748_1_1023802_1025031 or NC_019748_1_1466437_1467402 or NC_019748_1_245773_247245

30. (3R)-3-Hydroxypalmitoyl-[acyl-carrier-protein]:NADP+ oxidoreductase, EC 2.3.1.86
   NADP + R-3-hydroxypalmitoyl-acyl-carrierprotein- ⇌ H+ + NADPH + 3-oxohexadecanoyl-acp  (cytosol)
   Genes: NC_019748_1_245773_247245 or NC_019748_1_2458423_2459154

31. (3R)-3-Hydroxybutanoyl-[acyl-carrier protein]:NADP+ oxidoreductase, EC 2.3.1.86
   NADP + (R)-3-Hydroxybutanoyl-[acyl-carrier protein] ⇌ H+ + NADPH + Acetoacetyl-ACP  (cytosol)
   Genes: NC_019748_1_245773_247245 or NC_019748_1_2458423_2459154

32. acyl-[acyl-carrier-protein]:NAD+ oxidoreductase, EC 1.3.1.9
   H+ + NADH + trans-2,3-Dehydroacyl-[acyl-carrier protein] → NAD + Acyl-[acyl-carrier protein]  (cytosol)
   Genes: NC_019748_1_2806645_2807409

33. (3R)-3-Hydroxypalmitoyl-[acyl-carrier protein] hydro-lyase, EC 4.2.1.59, 4.2.1.58, 4.2.1.60, 4.2.1.61
   R-3-hydroxypalmitoyl-acyl-carrierprotein- ⇌ H2O + 2-Hexadecenoyl-[acyl-carrier protein]  (cytosol)

34. rxn07579, EC 1.3.1.9
   H+ + NADH + (2E)-Octadecenoyl-[acp] → NAD + Stearoyl-[acyl-carrier protein]  (cytosol)
   Genes: NC_019748_1_2806645_2807409

35. 3-oxoacyl-[acyl-carrier-protein] synthase (n-C12:1), EC 2.3.1.179, 2.3.1.41
   H+ + Malonyl-acyl-carrierprotein- + cis-dec-3-enoyl-[acyl-carrier protein] → CO2 + ACP + 3-oxo-cis-dodec-5-enoyl-[acyl-carrier protein]  (cytosol)
   Genes: NC_019748_1_1023802_1025031

36. 3-oxoacyl-[acyl-carrier-protein] reductase (n-C12:1), EC 1.1.1.100
   H+ + NADPH + 3-oxo-cis-dodec-5-enoyl-[acyl-carrier protein] ⇌ NADP + (R)-3-hydroxy-cis-dodec-5-enoyl-[acyl-carrier protein]  (cytosol)
   Genes: NC_019748_1_2458423_2459154

37. 3-hydroxyacyl-[acyl-carrier-protein] dehydratase (n-C12:1), EC 4.2.1.59, 4.2.1.58, 4.2.1.60, 4.2.1.61
   (R)-3-hydroxy-cis-dodec-5-enoyl-[acyl-carrier protein] → H2O + trans-3-cis-5-dodecenoyl-[acyl-carrier protein]  (cytosol)

38. enoyl-[acyl-carrier-protein] reductase (NADH) (n-C12:1), EC 1.3.1.9
   H+ + NADH + trans-3-cis-5-dodecenoyl-[acyl-carrier protein] ⇌ NAD + cis-dodec-5-enoyl-[acyl-carrier protein]  (cytosol)
   Genes: NC_019748_1_2806645_2807409

39. 3-oxoacyl-[acyl-carrier-protein] synthase (n-C14:1), EC 2.3.1.179, 2.3.1.41
   H+ + Malonyl-acyl-carrierprotein- + cis-dodec-5-enoyl-[acyl-carrier protein] → CO2 + ACP + 3-oxo-cis-myristol-7-eoyl-[acyl-carrier protein]  (cytosol)
   Genes: NC_019748_1_1023802_1025031

40. 3-oxoacyl-[acyl-carrier-protein] reductase (n-C14:1), EC 1.1.1.100
   H+ + NADPH + 3-oxo-cis-myristol-7-eoyl-[acyl-carrier protein] ⇌ NADP + (R)-3-hydroxy-cis-myristol-7-eoyl-[acyl-carrier protein]  (cytosol)
   Genes: NC_019748_1_2458423_2459154

41. 3-hydroxyacyl-[acyl-carrier-protein] dehydratase (n-C14:1), EC 4.2.1.59, 4.2.1.58, 4.2.1.60, 4.2.1.61
   (R)-3-hydroxy-cis-myristol-7-eoyl-[acyl-carrier protein] → H2O + trans-3-cis-7-myristoleoyl-[acyl-carrier protein]  (cytosol)

42. enoyl-[acyl-carrier-protein] reductase (NADH) (n-C14:1), EC 1.3.1.9
   H+ + NADH + trans-3-cis-7-myristoleoyl-[acyl-carrier protein] ⇌ NAD + Tetradecenoyl-ACP  (cytosol)
   Genes: NC_019748_1_2806645_2807409

43. 3-oxoacyl-[acyl-carrier-protein] synthase (n-C16:1), EC 2.3.1.179, 2.3.1.41
   H+ + Malonyl-acyl-carrierprotein- + Tetradecenoyl-ACP → CO2 + ACP + 3-oxo-cis-palm-9-eoyl-[acyl-carrier protein]  (cytosol)
   Genes: NC_019748_1_1023802_1025031

44. 3-oxoacyl-[acyl-carrier-protein] reductase (n-C16:1), EC 1.1.1.100
   H+ + NADPH + 3-oxo-cis-palm-9-eoyl-[acyl-carrier protein] ⇌ NADP + (R)-3-hydroxy-cis-palm-9-eoyl-[acyl-carrier protein]  (cytosol)
   Genes: NC_019748_1_2458423_2459154

45. 3-hydroxyacyl-[acyl-carrier-protein] dehydratase (n-C16:1), EC 4.2.1.59, 4.2.1.58, 4.2.1.60, 4.2.1.61
   (R)-3-hydroxy-cis-palm-9-eoyl-[acyl-carrier protein] → H2O + trans-3-cis-9-palmitoleoyl-[acyl-carrier protein]  (cytosol)

46. enoyl-[acyl-carrier-protein] reductase (NADH) (n-C16:1), EC 1.3.1.9
   H+ + NADH + trans-3-cis-9-palmitoleoyl-[acyl-carrier protein] ⇌ NAD + Hexadecenoyl-ACP  (cytosol)
   Genes: NC_019748_1_2806645_2807409

47. 3-oxoacyl-[acyl-carrier-protein] synthase (n-C18:1), EC 2.3.1.179, 2.3.1.41
   H+ + Malonyl-acyl-carrierprotein- + Hexadecenoyl-ACP → CO2 + ACP + 3-oxo-cis-vacc-11-enoyl-[acyl-carrier protein]  (cytosol)
   Genes: NC_019748_1_1023802_1025031

48. 3-oxoacyl-[acyl-carrier-protein] reductase (n-C18:1), EC 1.1.1.100
   H+ + NADPH + 3-oxo-cis-vacc-11-enoyl-[acyl-carrier protein] ⇌ NADP + (R)-3-hydroxy-cis-vacc-11-enoyl-[acyl-carrier protein]  (cytosol)
   Genes: NC_019748_1_2458423_2459154

49. 3-hydroxyacyl-[acyl-carrier-protein] dehydratase (n-C18:1), EC 4.2.1.59, 4.2.1.58, 4.2.1.60, 4.2.1.61
   (R)-3-hydroxy-cis-vacc-11-enoyl-[acyl-carrier protein] → H2O + trans-3-cis-11-vacceoyl-[acyl-carrier protein]  (cytosol)

50. enoyl-[acyl-carrier-protein] reductase (NADH) (n-C18:1), EC 1.3.1.9
   H+ + NADH + trans-3-cis-11-vacceoyl-[acyl-carrier protein] ⇌ NAD + Octadecenoyl-ACP  (cytosol)
   Genes: NC_019748_1_2806645_2807409

51. acyl-CoA oxidase (octadecanoyl-CoA), peroxisomal, EC 1.3.3.6
   H+ + O2 + strcoa → H2O2 + (2E)-Octadecenoyl-CoA  (cytosol)

52. acyl-CoA oxidase (hexadecanoyl-CoA), peroxisomal, EC 1.3.3.6
   O2 + Palmitoyl-CoA → H2O2 + (2E)-Hexadecenoyl-CoA  (cytosol)

53. acyl-CoA oxidase, EC 1.3.3.6
   O2 + Myristoyl-CoA → H2O2 + (2E)-Tetradecenoyl-CoA  (cytosol)

54. acyl-CoA oxidase (dodecanoyl-CoA), peroxisomal, EC 1.3.3.6
   O2 + Lauroyl-CoA → H2O2 + (2E)-Dodecenoyl-CoA  (cytosol)

55. acyl-CoA oxidase (decanoyl-CoA), peroxisomal, EC 1.3.3.6
   O2 + Decanoyl-CoA → H2O2 + (2E)-Decenoyl-CoA  (cytosol)

56. b-ketoacyl synthetase (Iso-C14:0), EC 2.3.1.179, 2.3.1.41
   12 H+ + 8 NADPH + 4 Malonyl-acyl-carrierprotein- + Iso-C6:0 ACP → 4 H2O + 4 CO2 + 8 NADP + 4 ACP + Iso-C14:0 ACP  (cytosol)
   Genes: NC_019748_1_1023802_1025031

57. b-ketoacyl synthetase (Iso-C15:0), EC 2.3.1.179, 2.3.1.41
   12 H+ + 8 NADPH + 4 Malonyl-acyl-carrierprotein- + Iso-C7:0 ACP → 4 H2O + 4 CO2 + 8 NADP + 4 ACP + iso-C15:0 ACP  (cytosol)
   Genes: NC_019748_1_1023802_1025031

58. b-ketoacyl synthetase (C15:0), EC 2.3.1.179, 2.3.1.41
   15 H+ + 10 NADPH + 5 Malonyl-acyl-carrierprotein- + Fatty Acid (n-C5:0 ACP) → 5 H2O + 5 CO2 + 10 NADP + 5 ACP + pentadecanoyl-ACP (n-C15:0ACP)  (cytosol)
   Genes: NC_019748_1_1023802_1025031

59. b-ketoacyl synthetase (Iso-C16:0), EC 2.3.1.179, 2.3.1.41
   15 H+ + 10 NADPH + 5 Malonyl-acyl-carrierprotein- + Iso-C6:0 ACP → 5 H2O + 5 CO2 + 10 NADP + 5 ACP + Iso-C16:0 ACP  (cytosol)
   Genes: NC_019748_1_1023802_1025031

60. b-ketoacyl synthetase (C17:0), EC 2.3.1.179, 2.3.1.41
   18 H+ + 12 NADPH + 6 Malonyl-acyl-carrierprotein- + Fatty Acid (n-C5:0 ACP) → 6 H2O + 6 CO2 + 12 NADP + 6 ACP + heptadecanoyl-ACP (n-C17:0ACP)  (cytosol)
   Genes: NC_019748_1_1023802_1025031

61. MALONYL-ACPDECARBOX-RXN, EC 2.3.1.179, 2.3.1.41
   H+ + Malonyl-acyl-carrierprotein- → CO2 + Acetyl-ACP  (cytosol)
   Genes: NC_019748_1_1023802_1025031

62. Acyl-[acyl-carrier-protein]:malonyl-[acyl-carrier-protein] C-acyltransferase (decarboxylating), EC 2.3.1.179, 2.3.1.41
   H+ + Malonyl-acyl-carrierprotein- + Acetyl-ACP → CO2 + Acetoacetyl-ACP + ACP  (cytosol)
   Genes: NC_019748_1_1023802_1025031 or NC_019748_1_1466437_1467402 or NC_019748_1_245773_247245

Subsystem: (5Z)-dodecenoate biosynthesis II